AGORA2 Salmonella enterica subsp enterica serovar Agona str 64 H 00: Citric acid cycle
Organism: Salmonella enterica subsp enterica serovar Agona str 64 H 00
23 reactions and 39 genes.

- Citrate <=> cis-Aconitate + H2O in the cytosol. aconitase (half-reaction A, Citrate hydro-lyase) (EC 4.2.1.3), encoded by SA64_RS12245 or ((SA64_RS16725 or WP_000099463.1) and SA64_RS16725). MetaNetX MNXR443.
- cis-Aconitate + H2O <=> Isocitrate in the cytosol. aconitase (half-reaction B, Isocitrate hydro-lyase) (EC 4.2.1.3), encoded by SA64_RS12245 or ((WP_000099463.1 or SA64_RS16725) and SA64_RS16725). MetaNetX MNXR30609.
- Isocitrate + NAD+ => 2-Oxoglutarate + CO2 + NADH in the cytosol. isocitrate dehydrogenase NAD irreversible, no gene assigned.
- 2-Oxoglutarate + H+ + Thiamine diphosphate => 3-Carboxy-1-hydroxypropyl-ThPP + CO2 in the cytosol. 2-oxoglutarate dehydrogenase (EC 1.2.4.2), encoded by 1265632.3.1155_13.peg or 1265632.3.666_11.peg or 1265632.3.667_12.peg. MetaNetX MNXR70375.
- 3-Carboxy-1-hydroxypropyl-ThPP + lipoamide <=> S-Succinyldihydrolipoamide + Thiamine diphosphate in the cytosol. 3-Carboxy-1-hydroxypropyl-ThPP:lipoamide (EC 1.2.4.2), encoded by 1265632.3.1155_13.peg or 1265632.3.666_11.peg or 1265632.3.667_12.peg. MetaNetX MNXR79613.
- Isocitrate + NADP+ => 2-Oxoglutarate + CO2 + NADPH in the cytosol. Isocitrate Dehydrogenase (NADP) (EC 1.1.1.42), encoded by 1265632.3.2771_7.peg.
- Isocitrate => glyoxylate + Succinate in the cytosol. Isocitrate lyase (EC 4.1.3.1), encoded by 1265632.3.3270_41.peg. MetaNetX MNXR31733.
- FAD + Succinate => FADH2 + Fumarate in the cytosol. succinate dehydrogenase, no gene assigned.
- Fumarate + Menaquinol 8 => Menaquinone 8 + Succinate in the cytosol. fumarate reductase (EC 1.3.99.1), encoded by 1265632.3.1330_22.peg or 1265632.3.1332_24.peg or 1265632.3.1333_26.peg. MetaNetX MNXR26704.
- Menaquinone 8 + Succinate => Fumarate + Menaquinol 8 in the cytosol. succinate dehydrogenase (irreversible) (menaquinone8), encoded by 1265632.3.662_29.peg or 1265632.3.663_33.peg.
- 2-Demethylmenaquinol 8 + Fumarate => 2-Demethylmenaquinone 8 + Succinate in the cytosol. fumarate reductase (EC 1.3.99.1), encoded by 1265632.3.1330_22.peg or 1265632.3.1332_24.peg or 1265632.3.1333_26.peg. MetaNetX MNXR69006.
- Ubiquinone-8 + Succinate => Fumarate + Ubiquinol-8 in the cytosol. succinate dehydrogenase (irreversible) (EC 1.3.5.2), encoded by 1265632.3.662_29.peg or 1265632.3.663_33.peg. MetaNetX MNXR69008.
- Fumarate + Ubiquinol-8 => Ubiquinone-8 + Succinate in the cytosol. fumarate reductase (EC 1.3.99.1), no gene assigned.
- ATP + CoA + Succinate <=> ADP + phosphate + Succinyl-CoA in the cytosol. succinyl-CoA synthetase (ADP-forming) (EC 6.2.1.5), encoded by 1265632.3.668_21.peg or 1265632.3.669_20.peg. MetaNetX MNXR4958.
- dihydrolipoamide + Succinyl-CoA => S-Succinyldihydrolipoamide + CoA in the cytosol. succinyl-CoA:enzyme N6-(dihydrolipoyl)lysine S-succinyltransferase, irreversible, encoded by 1265632.3.1155_13.peg or 1265632.3.666_11.peg or 1265632.3.667_12.peg.
- Fumarate + H2O <=> L-malate in the cytosol. Fumarase (EC 4.2.1.2), encoded by 1265632.3.1193_36.peg or 1265632.3.1194_34.peg or 1265632.3.1347_36.peg or 1265632.3.2500_35.peg. Rhea 12463; KEGG R01082; MetaNetX MNXR99705.
- L-malate + NAD+ <=> H+ + NADH + Oxaloacetate in the cytosol. Malate Dehydrogenase (EC 1.1.1.299, 1.1.1.37), encoded by 1265632.3.2580_38.peg. Rhea 21435; KEGG R00342; MetaNetX MNXR101439.
- ITP(3-) + Oxaloacetate => CO2 + IDP(3-) + Phosphoenolpyruvate in the cytosol. ITP oxaloacetate carboxy lyase adding ITP phosphoenolpyruvate forming, irreversible, encoded by SA64_RS13725 or WP_006494236.1.
- Citrate + CoA + H+ <=> Acetyl-CoA + H2O + Oxaloacetate in the cytosol. Oxaloacetate synthase, reversible (EC 2.3.3.1, 2.3.3.3, 4.1.3.7), encoded by 1265632.3.661.peg. MetaNetX MNXR1298.
- ATP + Oxaloacetate => ADP + CO2 + Phosphoenolpyruvate in the cytosol. phosphoenolpyruvate carboxykinase (EC 4.1.1.49), encoded by SA64_RS14830.
- L-malate + NAD+ => CO2 + NADH + Pyruvate in the cytosol. malic enzyme (NAD) (EC 1.1.1.38), encoded by SA64_RS23475 or WP_000450515.1. MetaNetX MNXR3470.
- Citrate => Acetate + Oxaloacetate in the cytosol. Citrate Lyase (EC 4.1.3.6), encoded by (SA64_RS11470 or SA64_RS11755) or (SA64_RS11760 or SA64_RS11465) or (SA64_RS11750 or SA64_RS11475). Rhea 10763; KEGG R00362; MetaNetX MNXR96731.
- FADH2 + Ubiquinone-8 <=> FAD + Ubiquinol-8 in the cytosol. succinate dehyrdogenase (EC 1.3.99.1), encoded by ((SA64_RS13030 or WP_000775561.1 or SA64_RS09955) and (SA64_RS09960 or SA64_RS13035)) or SA64_RS09945 or SA64_RS09950. MetaNetX MNXR84240.